One subsystem of AGORA2 Streptococcus agalactiae FSL S3 170, a genome-scale metabolic model of Streptococcus agalactiae FSL S3 170, version 2.01: 11 reactions and 2 genes.

1. adenylsuccinate lyase, EC 4.3.2.2
   N6-(1,2-Dicarboxyethyl)-AMP <-> AMP + Fumarate  (cytosol)
   Genes: (SAG0034_RS14905 or WP_000572889.1) or (SAG0034_RS14905 or WP_000572889.1)

2. adenylosuccinate lyase, EC 4.3.2.2
   (S)-2-[5-Amino-1-(5-phospho-D-ribosyl)imidazole-4-carboxamido]succinate <-> 5-Amino-1-(5-Phospho-D-ribosyl)imidazole-4-carboxamide + Fumarate  (cytosol)
   Genes: (WP_000572889.1 or SAG0034_RS14905) or (WP_000572889.1 or SAG0034_RS14905)

3. Phosphoribosylaminoimidazolecarboxamide Formyltransferase, EC 2.1.2.3
   10-Formyltetrahydrofolate + 5-Amino-1-(5-Phospho-D-ribosyl)imidazole-4-carboxamide <-> 5-Formamido-1-(5-phospho-D-ribosyl)imidazole-4-carboxamide + 5,6,7,8-Tetrahydrofolate  (cytosol)

4. IMP Cyclohydrolase, EC 2.1.2.3, 3.5.4.10
   Water + IMP <-> 5-Formamido-1-(5-phospho-D-ribosyl)imidazole-4-carboxamide  (cytosol)

5. Glutamine Phosphoribosyldiphosphate Amidotransferase, EC 2.4.2.14
   L-glutamine + Water + 5-Phospho-alpha-D-ribose 1-diphosphate -> L-glutamate + Diphosphate + 5-Phospho-beta-D-ribosylamine  (cytosol)

6. phosphoribosylglycinamide synthetase, EC 6.3.4.13
   ATP + Glycine + 5-Phospho-beta-D-ribosylamine -> ADP + N1-(5-Phospho-D-ribosyl)glycinamide + proton + hydrogenphosphate  (cytosol)

7. phosphoribosylglycinamide formyltransferase, irreversible, EC 2.1.2.2
   10-Formyltetrahydrofolate + N1-(5-Phospho-D-ribosyl)glycinamide -> N2-Formyl-N1-(5-phospho-D-ribosyl)glycinamide + proton + 5,6,7,8-Tetrahydrofolate  (cytosol)

8. Phosphoribosylformylglycinamidine Synthase, EC 6.3.5.3
   ATP + N2-Formyl-N1-(5-phospho-D-ribosyl)glycinamide + L-glutamine + Water -> ADP + 2-(Formamido)-N1-(5-phospho-D-ribosyl)acetamidine + L-glutamate + proton + hydrogenphosphate  (cytosol)

9. phosphoribosylaminoimidazole synthase, EC 6.3.3.1
   ATP + 2-(Formamido)-N1-(5-phospho-D-ribosyl)acetamidine -> ADP + 5-amino-1-(5-phospho-D-ribosyl)imidazole + 2 proton + hydrogenphosphate  (cytosol)

10. Phosphoribosylaminoimidazole carboxylase, EC 4.1.1.21
   5-amino-1-(5-phospho-D-ribosyl)imidazole + ATP + Bicarbonate -> 5-amino-1-(5-phospho-D-ribosyl)imidazole-4-carboxylate + ADP + proton + hydrogenphosphate  (cytosol)

11. phosphoribosylaminoimidazolesuccinocarboxamide synthase, EC 6.3.2.6
   5-amino-1-(5-phospho-D-ribosyl)imidazole-4-carboxylate + L-aspartate + ATP -> (S)-2-[5-Amino-1-(5-phospho-D-ribosyl)imidazole-4-carboxamido]succinate + ADP + proton + hydrogenphosphate  (cytosol)

Subsystem: Purine synthesis